Methylglyoxal Metabolism in an organism or community that the file does not name
Subsystem of ML_bin_9_pep (JianfengLiu1/Biohydrogen_GEMs_iMeta), a genome-scale metabolic model of an organism or community that the file does not name. It holds 4 reactions and 2 genes.
The model file names no subsystems; reactions are grouped by the subsystem or pathway that their identifiers have in BiGG, VMH, KEGG or MetaCyc, so a group may be only a fragment of its pathway.

1. Methylglyoxal synthase, EC 4.2.3.3
   Dihydroxyacetone phosphate => Methylglyoxal + Phosphate  (cytosol)
   Genes: none (spontaneous)

2. Aldose reductase (methylglyoxal), EC 1.1.1.-
   H+ + Methylglyoxal + NADPH => Acetol cytosol + NADP+  (cytosol)
   Genes: ML_bin_9_GM001051

3. D-Lactaldehyde:NAD+ 1-oxidoreductase, EC 1.1.1.78, 1.1.1.79
   H+ + Methylglyoxal + NADH => D-Lactaldehyde + NAD+  (cytosol)
   Genes: ML_bin_9_GM001051

4. Lacaldehyde reductase (R-propane-1,2-diol forming), EC 1.1.1.77
   H+ + D-Lactaldehyde + NADH <=> (R)-Propane-1,2-diol + NAD+  (cytosol)
   Genes: ML_bin_9_GM000937 or ML_bin_9_GM001051

Genes: ML_bin_9_GM001051, ML_bin_9_GM000937